Cofactor and Prosthetic Group Metabolism in an organism or community that the file does not name
Subsystem of GCF_022693525.1 (pascalaldo/bigg_models_data), a genome-scale metabolic model of an organism or community that the file does not name. It holds 10 reactions and 15 genes.
The model file names no subsystems; reactions are grouped by the subsystem or pathway that their identifiers have in BiGG, VMH, KEGG or MetaCyc, so a group may be only a fragment of its pathway.

- ATP + GTP -> AMP + Guanosine 3'-diphosphate 5'-triphosphate + H+ in the cytosol. ATP:GTP 3'-diphosphotransferase (EC 2.7.6.5), encoded by CLOINNGCF_022693525_03770. Rhea 22088, 22089; KEGG R00429; MetaNetX MNXR100457.
- ATP + Nicotinamide adenine dinucleotide -> ADP + Nicotinamide adenine dinucleotide phosphate + H+ in the cytosol. NAD kinase, encoded by CLOINNGCF_022693525_17345.
- Phosphate + N Ribosylnicotinamide <-> Nicotinamide + Alpha-D-Ribose 1-phosphate + H+ in the cytosol. Purine-nucleoside phosphorylase, encoded by CLOINNGCF_022693525_01090.
- Fe2+ + Staphyloferrin A <-> Iron bound extracellular staphyloferrin A in the extracellular space. Staphyloferrin A Mediated Iron Acquisition, encoded by CLOINNGCF_022693525_14070.
- Fe2+ + Staphyloferrin B <-> Iron bound extracellular staphyloferrin B in the extracellular space. Staphyloferrin B Mediated Iron Acquisition, encoded by CLOINNGCF_022693525_14070.
- Hydrogen peroxide + Reduced thioredoxin -> 2 H2O + Oxidized thioredoxin in the cytosol. Hydrogen peroxide reductase (thioredoxin) (EC 1.11.1.15, 1.11.1.16), encoded by CLOINNGCF_022693525_05935 or CLOINNGCF_022693525_06135 or CLOINNGCF_022693525_07035 or CLOINNGCF_022693525_12615 or (CLOINNGCF_022693525_00370 and CLOINNGCF_022693525_12615) or (CLOINNGCF_022693525_03245 and CLOINNGCF_022693525_12615) or (CLOINNGCF_022693525_04720 and CLOINNGCF_022693525_12615) or (CLOINNGCF_022693525_06135 and CLOINNGCF_022693525_12615) or (CLOINNGCF_022693525_07035 and CLOINNGCF_022693525_14000). MetaNetX MNXR104815.
- ATP + L-Cysteine + 1-deoxy-D-xylulose 5-phosphate + L-Tyrosine -> 4-Hydroxy-benzyl alcohol + 4-Methyl-5-(2-phosphoethyl)-thiazole + L-Alanine + AMP + CO2 + H2O + Diphosphate + H+ in the cytosol. Thiazole phosphate synthesis, encoded by CLOINNGCF_022693525_13725.
- ATP + Thiamin -> AMP + Thiamine diphosphate + H+ in the cytosol. Thiamine diphosphokinase, encoded by CLOINNGCF_022693525_04330.
- N-Lipoyl gcvh-L protein + Nicotinamide adenine dinucleotide -> N-Lipoyl ADP-ribose gcvh-L protein + Nicotinamide in the cytosol. GcvH-L complex ADP ribosylation, no gene assigned.
- N-Lipoyl ADP-ribose gcvh-L protein + H2O -> ADPribose + N-Lipoyl gcvh-L protein + H+ in the cytosol. GcvH-L complex reverse ADP ribosylation, encoded by CLOINNGCF_022693525_17885.

Genes: CLOINNGCF_022693525_17885, CLOINNGCF_022693525_03770, CLOINNGCF_022693525_17345, CLOINNGCF_022693525_01090, CLOINNGCF_022693525_14070, CLOINNGCF_022693525_05935, CLOINNGCF_022693525_06135, CLOINNGCF_022693525_07035, CLOINNGCF_022693525_12615, CLOINNGCF_022693525_00370, CLOINNGCF_022693525_03245, CLOINNGCF_022693525_04720, CLOINNGCF_022693525_14000, CLOINNGCF_022693525_13725, CLOINNGCF_022693525_04330